Alternate Carbon Metabolism in an organism or community that the file does not name
Subsystem of SRR9275086.asm1 (Gibbons-Lab/2021_microbiome_course_data), a genome-scale metabolic model of an organism or community that the file does not name. It holds 96 reactions and 64 genes.
The model file names no subsystems; reactions are grouped by the subsystem or pathway that their identifiers have in BiGG, VMH, KEGG or MetaCyc, so a group may be only a fragment of its pathway.

- (S)-Propane-1,2-diol [extracellular space] ⇌ (S)-Propane-1,2-diol [cytosol]. S-Propane-1,2-diol facilitated transport, encoded by k141_11_28.
- H+ + L-Lactaldehyde + NADH ⇌ (S)-Propane-1,2-diol + NAD+ in the cytosol. Lacaldehyde reductase (S-propane-1,2-diol forming) (EC 1.1.1.77), encoded by k141_47_405.
- 2-dehydro-3-deoxy-D-arabinonate ⇌ Glycolaldehyde + Pyruvate in the cytosol. 2-dehydro-3-deoxy-D-arabinonate Aldolase, encoded by k141_6_63.
- 2-Dehydro-D-gluconate + H+ + NADH → D-Gluconate + NAD+ in the cytosol. 2-dehydro-D-gluconate reductase (NADH), encoded by k141_48_87.
- ATP + D-Gluconate → 6-Phospho-D-gluconate + ADP + H+ in the cytosol. Gluconokinase (EC 2.7.1.12), encoded by k141_47_199.
- 6-Phospho-D-gluconate + H2O → D-Gluconate + Phosphate in the cytosol. Phosphogluconate phosphatase, encoded by k141_13_24.
- 2-Dehydro-D-gluconate + H+ + NADPH → D-Gluconate + NADP+ in the cytosol. 2-dehydro-D-gluconate reductase (NADPH) (EC 1.1.1.215), encoded by k141_48_87.
- 1,4-alpha-D-glucan → Maltohexaose in the periplasm. Alpha-amylase (periplasm), encoded by k141_13_45 or k141_7_1.
- Arbutin 6-phosphate + H2O → D-Glucose 6-phosphate + Hydroquinone in the cytosol. Arbutin 6-phosphate glucohydrolase (EC 3.2.1.86), encoded by k141_43_6.
- D-Glucose 1-phosphate ⇌ D-Glucose 6-phosphate in the cytosol. Phosphoglucomutase (EC 5.4.2.2, 5.4.2.5, 5.4.2.8), encoded by k141_13_24 or k141_47_368 or k141_6_66.
- N-acetylmuramate 6-phosphate + H2O → N-Acetyl-D-glucosamine 6-phosphate + D-Lactate in the cytosol. N-acetylmuramate 6-phosphate hydrolase (EC 4.2.1.126), no gene assigned.
- N-Acetyl-D-glucosamine 6-phosphate + H2O → Acetate + D-Glucosamine 6-phosphate in the cytosol. N-acetylglucosamine-6-phosphate deacetylase (EC 3.5.1.25), encoded by k141_43_18.
- N-Acetyl-D-mannosamine 6-phosphate ⇌ N-Acetyl-D-glucosamine 6-phosphate in the cytosol. N-acetylmannosamine 6-phosphate epimerase (EC 5.1.3.9), no gene assigned.
- Adenosine + H2O → Adenine + D-Ribose in the cytosol. Adenosine hydrolase (EC 3.2.2.1, 3.2.2.7, 3.2.2.8), encoded by k141_28_264.
- ATP + D-Ribose → ADP + H+ + Alpha-D-Ribose 5-phosphate in the cytosol. Ribokinase (EC 2.7.1.15), encoded by k141_11_21.
- Alpha-D-Ribose 1-phosphate ⇌ Alpha-D-Ribose 5-phosphate in the cytosol. Phosphopentomutase (EC 5.4.2.2, 5.4.2.7), encoded by k141_47_368 or k141_6_66.
- H2O + Alpha-D-Ribose 5-phosphate → Phosphate + D-Ribose in the cytosol. Ribose 5-phosphate phosphatase, encoded by k141_12_7 or k141_13_24 or k141_47_460 or k141_48_28.
- Methanol + NAD+ ⇌ Formaldehyde + H+ + NADH in the cytosol. Alcohol dehydrogenase (methanol) (EC 1.1.1.244), encoded by k141_47_405.
- D-Glyceraldehyde + H+ + NADH ⇌ Glycerol + NAD+ in the cytosol. Alcohol dehydrogenase (glycerol) (EC 1.1.1.21, 1.1.1.72), encoded by k141_47_322 or k141_47_405.
- Butanol + NAD+ ⇌ Butanal + H+ + NADH in the cytosol. Alcohol dehydrogenase (butanol) (EC 1.1.1.-), encoded by k141_47_322 or k141_47_405.
- Butanal + H2O + NAD+ → Butyrate (n-C4:0) + 2 H+ + NADH in the cytosol. Aldehyde dehydrogenase (butanal, NAD), no gene assigned.
- N-Acetyl-D-mannosamine + ATP → N-Acetyl-D-mannosamine 6-phosphate + ADP + H+ in the cytosol. N-acetyl-D-mannosamine kinase (EC 2.7.1.60), encoded by k141_47_435 or k141_47_442.
- L-Arabinose ⇌ L-Ribulose in the cytosol. L-arabinose isomerase (EC 5.3.1.4, 5.3.1.5), encoded by k141_14_6.
- ATP + L-Ribulose → ADP + H+ + L-Ribulose 5-phosphate in the cytosol. L-ribulokinase (L-ribulose) (EC 2.7.1.16), encoded by k141_14_4.
- L-Ribulose 5-phosphate ⇌ D-Xylulose 5-phosphate in the cytosol. L-ribulose-phosphate 4-epimerase (EC 5.1.3.4), encoded by k141_14_5 or k141_29_143.
- L-ascorbate-6-phosphate + H2O → 3-keto-L-gulonate-6-phosphate + H+ in the cytosol. L-ascorbate 6-phosphate lactonase (EC 3.1.1.-), no gene assigned.
- 3-keto-L-gulonate-6-phosphate + H+ → CO2 + L-Xylulose 5-phosphate in the cytosol. 3-keto-L-gulonate 6-phosphate decarboxylase (EC 4.1.1.85), no gene assigned.
- L-Xylulose 5-phosphate → L-Ribulose 5-phosphate in the cytosol. L-xylulose 5-phosphate 3-epimerase (EC 5.-.-.-, 5.1.3.22), no gene assigned.
- 6-Phospho-beta-D-glucosyl-(1,4)-D-glucose + H2O → D-Glucose 6-phosphate + D-Glucose in the cytosol. 6-phospho-beta-glucosidase, encoded by k141_43_6.
- D-Glucose ⇌ D-Fructose in the cytosol. Xylose isomerase (EC 5.3.1.5), encoded by k141_47_424.
- ATP + D-Fructose → ADP + D-Fructose 6-phosphate + H+ in the cytosol. Hexokinase (D-fructose:ATP) (EC 2.7.1.1, 2.7.1.4), encoded by k141_11_21.
- D-Fructose 6-phosphate + H2O → D-Fructose + Phosphate in the cytosol. D-fructose 6-phosphate phosphatase, encoded by k141_12_7 or k141_13_24 or k141_47_460 or k141_48_28.
- D-Mannose 6-phosphate ⇌ D-Fructose 6-phosphate in the cytosol. Mannose-6-phosphate isomerase (EC 5.3.1.8), encoded by k141_29_102 or k141_29_64.
- NAD+ + D-Sorbitol 6-phosphate ⇌ D-Fructose 6-phosphate + H+ + NADH in the cytosol. Sorbitol-6-phosphate dehydrogenase (EC 1.1.1.140), no gene assigned.
- Cyclic diguanosine monophosphate + H2O → 5-Phosphoguanylyl(3->5)guanosine + H+ in the cytosol. 3,5-cyclic-nucleotide phosphodiesterase, encoded by k141_14_20 or k141_47_404 or k141_47_575.
- Cytidine + H2O → Cytosine + D-Ribose in the cytosol. Cytidine hydrolase (EC 3.2.2.3, 3.2.2.8), encoded by k141_28_264.
- Diacetylchitobiose-6-phosphate + H2O → N-Acetyl-D-glucosamine 6-phosphate + N-Acetyl-D-glucosamine in the cytosol. Diacetylchitobiose-6-phosphate hydrolase, no gene assigned.
- 2,5-diketo-D-gluconate + H+ + NADPH → 2-Dehydro-L-gulonate + NADP+ in the cytosol. 2,5-diketo-D-gluconate reductase, encoded by k141_14_18 or k141_28_242.
- 2-Dehydro-L-gulonate + H+ + NADH → L-Idonate + NAD+ in the cytosol. 2-dehydro-L-gulonate reductase (NADH), encoded by k141_48_87.
- 5-Dehydro-D-gluconate + H+ + NADH ⇌ L-Idonate + NAD+ in the cytosol. L-idonate 5-dehydrogenase (EC 1.1.1.264, 1.1.1.366), no gene assigned.
- 2-Dehydro-L-gulonate + H+ + NADPH → L-Idonate + NADP+ in the cytosol. 2-dehydro-L-gulonate reductase (NADPH), encoded by k141_48_87.
- 2,5-diketo-D-gluconate + H+ + NADH → 5-Dehydro-D-gluconate + NAD+ in the cytosol. 2,5-diketo-D-gluconate reductase (NADH), encoded by k141_48_87.
- 5-Dehydro-D-gluconate + H+ + NADPH → D-Gluconate + NADP+ in the cytosol. 5-dehydro-D-gluconate reductase (EC 1.1.1.69), encoded by k141_47_642.
- 2,5-diketo-D-gluconate + H+ + NADPH → 5-Dehydro-D-gluconate + NADP+ in the cytosol. 2,5-diketo-D-gluconate reductase (NADPH) (EC 1.1.1.215), encoded by k141_48_87.
- ATP + Deoxyribose → 2-Deoxy-D-ribose 5-phosphate + ADP + H+ in the cytosol. Deoxyribokinase (EC 2.7.1.15), encoded by k141_11_21.
- 2-Deoxy-D-ribose 5-phosphate → Acetaldehyde + Glyceraldehyde 3-phosphate in the cytosol. Deoxyribose-phosphate aldolase (EC 4.1.2.4), no gene assigned.
- D-Fructose 1-phosphate + H2O → D-Fructose + Phosphate in the cytosol. D-fructose 1-phosphate phosphatase, encoded by k141_12_7 or k141_13_24 or k141_48_28.
- L-Fuculose 1-phosphate ⇌ Dihydroxyacetone phosphate + L-Lactaldehyde in the cytosol. L-fuculose 1-phosphate aldolase (EC 4.1.2.17), encoded by k141_14_5.
- Dihydroxyacetone phosphate + H2O → Dihydroxyacetone + Phosphate in the cytosol. Alkaline phosphatase (EC 3.1.3.1, 3.1.3.2), encoded by k141_13_24 or k141_13_30.
- Dihydroxyacetone + Phosphoenolpyruvate → Dihydroxyacetone phosphate + Pyruvate in the cytosol. Dihydroxyacetone phosphotransferase (EC 2.7.1.121), encoded by k141_47_170.
- Glycerol 3-phosphate + NADP+ ⇌ Dihydroxyacetone phosphate + H+ + NADPH in the cytosol. Glycerol-3-phosphate dehydrogenase (NADP) (EC 1.1.1.94), encoded by k141_47_189.
- H2O + Sucrose 6-phosphate → D-Fructose + D-Glucose 6-phosphate in the cytosol. Beta-fructofuranosidase (EC 3.2.1.26), encoded by k141_28_250.
- Glycerol 2-phosphate + H2O → Glycerol + Phosphate in the periplasm. Glycerol 2-phosphate phosphatase (periplasmic) (EC 3.1.3.19), encoded by k141_13_30.
- Glycerol 3-phosphate + H2O → Glycerol + Phosphate in the cytosol. Glycerol-3-phosphatase (EC 3.1.3.2, 3.1.3.21), encoded by k141_47_460.
- H2O + Melibiose → D-Galactose + D-Glucose in the cytosol. A-galactosidase (melibiose) (EC 3.2.1.22), encoded by k141_13_45 or k141_43_48.
- ATP + D-Galactose ⇌ ADP + Alpha-D-Galactose 1-phosphate + H+ in the cytosol. Galactokinase (EC 2.7.1.6), encoded by k141_6_30.
- Alpha-D-Galactose 1-phosphate + UDPglucose ⇌ D-Glucose 1-phosphate + UDPgalactose in the cytosol. UDPglucose--hexose-1-phosphate uridylyltransferase (EC 2.7.7.12), encoded by k141_6_29.
- Maltopentaose + Phosphate ⇌ D-Glucose 1-phosphate + Maltotetraose in the cytosol. Maltodextrin phosphorylase (maltopentaose) (EC 2.4.1.1), encoded by k141_47_39.
- Maltohexaose + Phosphate ⇌ D-Glucose 1-phosphate + Maltopentaose in the cytosol. Maltodextrin phosphorylase (maltohexaose) (EC 2.4.1.1), encoded by k141_47_39.
- Maltoheptaose + Phosphate ⇌ D-Glucose 1-phosphate + Maltohexaose in the cytosol. Maltodextrin phosphorylase (maltoheptaose) (EC 2.4.1.1), encoded by k141_47_39.
- Maltose + Maltohexaose → D-Glucose + Maltoheptaose in the cytosol. Amylomaltase (maltohexaose) (EC 2.4.1.25), encoded by k141_13_46 or k141_47_314.
- H2O + Maltoheptaose → D-Glucose + Maltohexaose in the cytosol. Maltodextrin glucosidase (maltoheptaose) (EC 3.2.1.20), encoded by k141_13_45 or k141_43_53.
- H2O + Maltohexaose → D-Glucose + Maltopentaose in the cytosol. Maltodextrin glucosidase (maltohexaose) (EC 3.2.1.20), encoded by k141_13_45 or k141_43_53.
- Maltose + Maltopentaose → D-Glucose + Maltohexaose in the cytosol. Amylomaltase (maltopentaose) (EC 2.4.1.25), encoded by k141_13_46 or k141_47_314.
- H2O + Maltopentaose → D-Glucose + Maltotetraose in the cytosol. Maltodextrin glucosidase (maltopentaose) (EC 3.2.1.20, 3.2.1.74), encoded by k141_13_45 or k141_43_53.
- Maltose + Maltotetraose → D-Glucose + Maltopentaose in the cytosol. Amylomaltase (maltotetraose) (EC 2.4.1.25), encoded by k141_13_46 or k141_47_314.
- H2O + Maltotetraose → D-Glucose + Maltotriose in the cytosol. Maltodextrin glucosidase (maltotetraose), encoded by k141_13_45 or k141_43_53.
- Maltose + Maltotriose → D-Glucose + Maltotetraose in the cytosol. Amylomaltase (maltotriose) (EC 2.4.1.25), encoded by k141_13_46 or k141_47_314.
- H2O + Maltotriose → D-Glucose + Maltose in the cytosol. Maltodextrin glucosidase (maltotriose) (EC 3.2.1.20), encoded by k141_13_45 or k141_43_20 or k141_43_53.
- Trehalose ⇌ Maltose in the cytosol. Maltose trehalose isomerase (EC 5.4.99.16), encoded by k141_13_45 or k141_13_47 or k141_43_53.
- UDPglucose ⇌ UDPgalactose in the cytosol. UDPglucose 4-epimerase (EC 5.1.3.2), encoded by k141_47_394.
- Galactitol 1-phosphate + NAD+ ⇌ H+ + NADH + D-Tagatose 6-phosphate in the cytosol. Galactitol-1-phosphate dehydrogenase (EC 1.1.1.251), encoded by k141_47_318.
- H+ + Hydroxypyruvate + NADH → (R)-Glycerate + NAD+ in the cytosol. Hydroxypyruvate reductase (NADH) (EC 1.1.1.26, 1.1.1.29, 1.1.1.81), encoded by k141_28_187 or k141_28_192 or k141_48_87.
- H+ + Hydroxypyruvate + NADPH → (R)-Glycerate + NADP+ in the cytosol. Hydroxypyruvate reductase (NADPH) (EC 1.1.1.79, 1.1.1.81), encoded by k141_28_187 or k141_48_87.
- H2O + Lactose → D-Galactose + D-Glucose in the cytosol. B-galactosidase (EC 3.2.1.108, 3.2.1.23), encoded by k141_43_12 or k141_43_17 or k141_47_440 or k141_4_32.
- H2O + Lactose → D-Galactose + D-Glucose in the periplasm. B-galactosidase (EC 3.2.1.108, 3.2.1.23), encoded by k141_4_29.
- D-Malate + NAD+ → CO2 + NADH + Pyruvate in the cytosol. Malate decarboxylating oxidoreductase (decarboxylating) (EC 1.1.1.83), encoded by k141_6_21.
- FAD + Isovaleryl-CoA ⇌ 3-Methylbut-2-enoyl-CoA + FADH2 in the cytosol. 3-Methylbutanoyl-CoA:(acceptor) 2,3-oxidoreductase (EC 1.3.8.4, 1.3.8.7, 1.3.99.10), no gene assigned.
- 2-Methylcitrate → Cis-2-Methylaconitate + H2O in the cytosol. 2-methylcitrate dehydratase (EC 4.2.1.79), no gene assigned.
- Cis-2-Methylaconitate + H2O ⇌ Methylisocitrate in the cytosol. 2-methylisocitrate dehydratase (EC 4.2.1.99), encoded by k141_28_127.
- H+ + (S)-Methylmalonyl-CoA → CO2 + Propanoyl-CoA in the cytosol. Methylmalonyl-CoA decarboxylase (EC 4.1.1.41, 4.1.1.9), encoded by k141_47_259.
- Phosphate + Propanoyl-CoA → CoA + Propanoyl phosphate in the cytosol. Phosphate acetyltransferase (EC 2.3.1.222, 2.3.1.8), encoded by k141_29_35.
- ADP + Propanoyl phosphate ⇌ ATP + Propionate (n-C3:0) in the cytosol. Propionate kinase (EC 2.7.2.15), encoded by k141_29_36.
- 2-Oxobutanoate + CoA → Formate + Propanoyl-CoA in the cytosol. 2-Oxobutanoate formate lyase (EC 2.3.1.54), encoded by k141_12_11 or k141_4_22 or (k141_12_11 and k141_12_12).
- 2-Phosphoglycolate + H2O → Glycolate + Phosphate in the cytosol. Phosphoglycolate phosphatase (EC 3.1.3.18), encoded by k141_13_24 or k141_48_28.
- D-Mannose 1-phosphate ⇌ D-Mannose 6-phosphate in the cytosol. Phosphomannomutase (EC 5.4.2.8), encoded by k141_29_64 or k141_47_368 or k141_6_66.
- H2O + D-Mannose 6-phosphate → D-Mannose + Phosphate in the cytosol. Mannose 6-phosphate phosphatase, encoded by k141_12_7 or k141_47_460.
- H+ + D-Lactaldehyde + NADPH → (R)-Propane-1,2-diol + NADP+ in the cytosol. Propane-1,2-diol:NADP+ 1-oxidoreductase (EC 1.1.1), encoded by k141_14_18 or k141_28_242.
- H2O + Alpha-D-Ribose 5-phosphate → Phosphate + D-Ribose in the periplasm. Ribose 5-phosphate phosphatase, encoded by k141_13_30.
- H2O + D-Ribulose 5-phosphate → Phosphate + D-Ribulose in the cytosol. Ribulose-5-Phosphate Phosphatase, encoded by k141_48_28.
- H2O + Sucrose → D-Fructose + D-Glucose in the cytosol. Sucrose hydrolyzing enzyme (EC 2.4.1.10, 2.4.1.4, 2.4.1.9, 3.2.1.10, 3.2.1.20, 3.2.1.26, 3.2.1.48), encoded by k141_28_250 or k141_43_53.
- H2O + Alpha,alpha'-Trehalose 6-phosphate → D-Glucose 6-phosphate + D-Glucose in the cytosol. Trehalose-6-phosphate hydrolase (EC 3.2.1.122, 3.2.1.93), encoded by k141_43_53.
- H2O + UDPglucose → D-Glucose 1-phosphate + 2 H+ + UMP in the periplasm. UDPglucose pyrophosphohydrolase (EC 3.6.1.45, 3.6.1.8, 3.6.1.9), no gene assigned.
- H2O + Uridine → D-Ribose + Uracil in the cytosol. Uridine hydrolase (EC 3.2.2.3), encoded by k141_28_264.
- D-Xylose ⇌ D-Xylulose in the cytosol. Xylose isomerase (EC 5.3.1.5), encoded by k141_47_424.
- ATP + D-Xylulose → ADP + H+ + D-Xylulose 5-phosphate in the cytosol. Xylulokinase (EC 2.7.1.17), encoded by k141_14_4 or k141_47_434.